blankName (saracardoso/Metabolic_Models): Glutathione metabolism
Organism: Homo sapiens
17 reactions and 33 genes.

- formylglutathione + H+ + NADH ⇌ hydroxymethylglutathione + NAD+ in the cytosol. MAR03933 (EC 1.1.1.284), encoded by ADH5. PMID 18288723.
- formylglutathione + H2O → formate + GSH + H+ in the cytosol. MAR03937 (EC 3.1.2.12), encoded by ESD. PMID 18288723.
- 2 GSH + H2O2 → GSSG + 2 H2O in the cytosol. MAR04116 (EC 1.11.1.9, 1.11.1.15), encoded by GPX7 or PRDX1 or PRDX6 or PRDX5 or GPX8 or PRDX3 or GPX4 or PRDX2 or GPX2 or GPX6 or GPX3 or GPX5 or GPX1. PMID 12427732, 2229017, 25178, 28781, 4209402, 6882790, 7437054. Closed in the default model.
- GSSG + H+ + NADH → 2 GSH + NAD+ in the cytosol. MAR03868 (EC 1.8.1.7), encoded by GSR. PMID 10781871, 12821209, 237878, 31912, 4380255, 8981046, 9621574.
- GSH + H2O → cys-gly + glutamate in the cytosol. MAR04175 (EC 2.3.2.2, 3.4.11.4), encoded by GGT5 or GGT1 or GGTLC2 or GGT7 or GGT2P or GGT6 or GGTLC3. PMID 1968061, 3511062. Closed in the default model.
- cys-gly + H2O → cysteine + glycine in the cytosol. MAR04328 (EC 3.4.11.1, 3.4.11.2), encoded by LAP3 or NPEPPS or ANPEP. PMID 16189153, 9751082. Closed in the default model.
- ATP + cysteine + glutamate → ADP + gamma-glutamyl-cysteine + H+ + Pi in the cytosol. MAR04324 (EC 6.3.2.2), encoded by GCLC and GCLM. PMID 10218110, 10978506.
- ATP + gamma-glutamyl-cysteine + glycine → ADP + GSH + H+ + Pi in the cytosol. MAR04326 (EC 6.3.2.3), encoded by GSS. PMID 10978506, 11080313, 2888673. Closed in the default model.
- alanine [cytosol] + GSH [cytosol] → (5-L-glutamyl)-L-amino acid [extracellular] + cys-gly [extracellular]. MAR08769 (EC 2.3.2.2), encoded by GGT5 or GGT1 or GGTLC2 or GGT7 or GGT2P or GGTLC1 or GGT6.
- (5-L-glutamyl)-L-amino acid [extracellular] → 5-oxoproline [cytosol] + alanine [cytosol]. MAR08770 (EC 2.3.2.4), encoded by GGCT or GGACT.
- 5-oxoproline + ATP + 2 H2O → ADP + glutamate + H+ + Pi in the cytosol. MAR03889 (EC 3.5.2.9), encoded by OPLAH. PMID 10078874, 9516961.
- cys-gly + H2O → cysteine + glycine in the extracellular. MAR04329 (EC 3.4.11.1, 3.4.11.2), encoded by LAP3 or NPEPPS or ANPEP. PMID 16189153, 9751082. Closed in the default model.
- gamma-glutamyl-cysteine → 5-oxoproline + cysteine in the cytosol. MAR04708 (EC 2.3.2.4), encoded by GGCT or GGACT. PMID 6137189.
- 2 GSH + H2O2 → GSSG + 2 H2O in the extracellular. MAR04120 (EC 1.11.1.9, 1.11.1.15), encoded by GPX7 or PRDX1 or PRDX6 or PRDX5 or GPX8 or PRDX3 or GPX4 or PRDX2 or GPX2 or GPX6 or GPX3 or GPX5 or GPX1. PMID 12427732, 2229017, 25178, 28781, 4209402, 6882790, 7437054.
- GSH + H2O → cys-gly + glutamate in the extracellular. MAR04176 (EC 2.3.2.2, 3.4.11.4), encoded by GGT5 or GGT1 or GGTLC2 or GGT7 or GGT2P or GGT6 or GGTLC3. PMID 1968061, 3511062. Closed in the default model.
- GSSG + H+ + NADH → 2 GSH + NAD+ in the mitochondria. MAR03869 (EC 1.8.1.7), encoded by GSR. PMID 10781871, 12821209, 237878, 31912, 4380255, 8981046, 9621574.
- 2 GSH + H2O2 → GSSG + 2 H2O in the mitochondria. MAR04121 (EC 1.11.1.9, 1.11.1.15), encoded by GPX7 or PRDX1 or PRDX6 or PRDX5 or GPX8 or PRDX3 or GPX4 or PRDX2 or GPX2 or GPX6 or GPX3 or GPX5 or GPX1. PMID 12427732, 2229017, 25178, 28781, 4209402, 6882790, 7437054. Closed in the default model.